One subsystem of AGORA2 Veillonella parvula Te3 DSM 2008, a genome-scale metabolic model of Veillonella parvula Te3 DSM 2008, version 2.01: 4 reactions and 8 genes.

- Formate + NAD+ -> CO2 + NADH in the cytosol. Formate Dehydrogenase (EC 1.2.1.2), encoded by 479436.15.peg.1582.
- H+ + (S)-lactaldehyde + NADH <-> (S)-propane-1,2-diol + NAD+ in the cytosol. lacaldehyde reductase (S-propane-1,2-diol forming) (EC 1.1.1.77), encoded by 479436.15.peg.1758.
- 2-phosphonatoglycolate(3-) + H2O -> glycolate + phosphate in the cytosol. Phosphoglycolate Phosphatase (EC 3.1.3.18), encoded by 479436.15.peg.1018 or 479436.15.peg.1149.
- L-tartrate -> H2O + Oxaloacetate in the cytosol. L(+)-tartrate dehydratase (EC 4.2.1.32), encoded by (479436.15.peg.1284 or 479436.15.peg.1517) or (479436.15.peg.1518 or 479436.15.peg.1285).

Genes: 479436.15.peg.1582, 479436.15.peg.1758, 479436.15.peg.1018, 479436.15.peg.1149, 479436.15.peg.1284, 479436.15.peg.1517, 479436.15.peg.1518, 479436.15.peg.1285

Subsystem: Glyoxylate and dicarboxylate metabolism